Path2Models BMID000000142632: Fatty acid biosynthesis
Organism: Haemophilus influenzae (strain R2846 / 12)
43 reactions and 13 genes.
The model assigns no subsystems; reactions are grouped by the KEGG pathway of their KEGG reaction, so a group may be only a fragment of its pathway. Arrows are two-way because the pipeline did not curate directions.

- H(+) + NADH(2-) + (2E)-Octadecenoyl-[acp] ⇌ Octadecanoyl-[acyl-carrier protein] + NAD(+) in the intracellular. R07765 (EC 1.3.1.93), encoded by R2846_0663. KEGG R07765.
- H(+) + NADH(2-) + trans-Hexadec-2-enoyl-[acp] ⇌ NAD(+) + palmitoyl-[acyl-carrier protein] in the intracellular. Hexadecanoyl-[acyl-carrier protein]:malonyl-CoA C-acyltransferase(decarboxylating, oxoacyl- and enoyl-reducing) (EC 1.3.1.9, 2.3.1.86), encoded by R2846_0663. KEGG R04969.
- CO(2) + 3-Oxostearoyl-[acp] + holo-[acyl-carrier protein] ⇌ carboxyacetyl-[acyl-carrier protein] + palmitoyl-[acyl-carrier protein] in the intracellular. R07762 (EC 2.3.1.179, 2.3.1.199, 2.3.1.41), encoded by R2846_1008. KEGG R07762.
- H(+) + trans-Hexadec-2-enoyl-[acp] + NADPH ⇌ NADP(+) + palmitoyl-[acyl-carrier protein] in the intracellular. Hexadecanoyl-[acyl-carrier protein:malonyl-CoA C-acyltransferase(decarboxylating, oxoacyl- and enoyl-reducing and thioester-hydrolysing) (EC 1.3.1.10, 2.3.1.85), encoded by R2846_0663. KEGG R04970.
- H(+) + 3-Oxostearoyl-[acp] + NADPH ⇌ 3-Hydroxyoctadecanoyl-[acp] + NADP(+) in the intracellular. R07763 (EC 1.1.1.100), encoded by R2846_0482. KEGG R07763.
- H2O + (2E)-Octadecenoyl-[acp] ⇌ 3-Hydroxyoctadecanoyl-[acp] in the intracellular. R07764 (EC 4.2.1.134), encoded by R2846_1274. KEGG R07764.
- H(+) + 3-oxopalmitoyl-[acyl-carrier protein] + NADPH ⇌ (3R)-3-Hydroxypalmitoyl-[acyl-carrier protein] + NADP(+) in the intracellular. (3R)-3-Hydroxypalmitoyl-[acyl-carrier-protein]:NADP+ oxidoreductase (EC 1.1.1.100, 2.3.1.85, 2.3.1.86), encoded by R2846_0482. KEGG R04543.
- H2O + trans-Hexadec-2-enoyl-[acp] ⇌ (3R)-3-Hydroxypalmitoyl-[acyl-carrier protein] in the intracellular. (3R)-3-Hydroxypalmitoyl-[acyl-carrier-protein] hydro-lyase (EC 2.3.1.85, 2.3.1.86, 4.2.1.59, 4.2.1.61), encoded by R2846_0950 or R2846_1274. KEGG R04544.
- H(+) + 3-Oxotetradecanoyl-[acp] + NADPH ⇌ (3R)-3-Hydroxytetradecanoyl-[acyl-carrier protein] + NADP(+) in the intracellular. (3R)-3-Hydroxytetradecanoyl-[acyl-carrier-protein]:NADP+ oxidoreductase (EC 1.1.1.100, 2.3.1.85, 2.3.1.86), encoded by R2846_0482. KEGG R04566.
- H2O + trans-Tetradec-2-enoyl-[acp] ⇌ (3R)-3-Hydroxytetradecanoyl-[acyl-carrier protein] in the intracellular. (3R)-3-Hydroxypalmitoyl-[acyl-carrier-protein] hydro-lyase (EC 2.3.1.85, 2.3.1.86, 4.2.1.59, 4.2.1.61), encoded by R2846_0950 or R2846_1274. KEGG R04568.
- H(+) + 3-Oxododecanoyl-[acp] + NADPH ⇌ (R)-3-Hydroxydodecanoyl-[acp] + NADP(+) in the intracellular. (3R)-3-Hydroxydodecanoyl-[acyl-carrier-protein]:NADP+ oxidoreductase (EC 1.1.1.100, 2.3.1.85, 2.3.1.86), encoded by R2846_0482. KEGG R04964.
- H2O + trans-Dodec-2-enoyl-[acp] ⇌ (R)-3-Hydroxydodecanoyl-[acp] in the intracellular. (3R)-3-Hydroxybutanoyl-[acyl-carrier-protein] hydro-lyase (EC 2.3.1.85, 2.3.1.86, 4.2.1.58, 4.2.1.59, 4.2.1.60, 4.2.1.61), encoded by R2846_0950 or R2846_1274. KEGG R04965.
- H(+) + 3-Oxodecanoyl-[acp] + NADPH ⇌ (3R)-3-Hydroxydecanoyl-[acyl-carrier protein] + NADP(+) in the intracellular. (3R)-3-Hydroxydecanoyl-[acyl-carrier-protein]:NADP+ oxidoreductase (EC 1.1.1.100, 2.3.1.85, 2.3.1.86), encoded by R2846_0482. KEGG R04534.
- H2O + trans-Dec-2-enoyl-[acp] ⇌ (3R)-3-Hydroxydecanoyl-[acyl-carrier protein] in the intracellular. (3R)-3-Hydroxybutanoyl-[acyl-carrier-protein] hydro-lyase (EC 2.3.1.85, 2.3.1.86, 4.2.1.58, 4.2.1.59, 4.2.1.60, 4.2.1.61), encoded by R2846_0950 or R2846_1274. KEGG R04535.
- H(+) + 3-Oxooctanoyl-[acp] + NADPH ⇌ (3R)-3-Hydroxyoctanoyl-[acyl-carrier protein] + NADP(+) in the intracellular. (3R)-3-Hydroxyoctanoyl-[acyl-carrier-protein]:NADP+ oxidoreductase (EC 1.1.1.100, 2.3.1.85, 2.3.1.86), encoded by R2846_0482. KEGG R04536.
- H2O + trans-Oct-2-enoyl-[acp] ⇌ (3R)-3-Hydroxyoctanoyl-[acyl-carrier protein] in the intracellular. (3R)-3-Hydroxybutanoyl-[acyl-carrier-protein] hydro-lyase (EC 2.3.1.85, 2.3.1.86, 4.2.1.58, 4.2.1.59, 4.2.1.61), encoded by R2846_0950 or R2846_1274. KEGG R04537.
- H(+) + 3-Oxohexanoyl-[acp] + NADPH ⇌ (R)-3-Hydroxyhexanoyl-[acp] + NADP(+) in the intracellular. (3R)-3-Hydroxyhexanoyl-[acyl-carrier-protein]:NADP+ oxidoreductase (EC 1.1.1.100, 2.3.1.85, 2.3.1.86), encoded by R2846_0482. KEGG R04953.
- H2O + trans-Hex-2-enoyl-[acp] ⇌ (R)-3-Hydroxyhexanoyl-[acp] in the intracellular. (3R)-3-Hydroxybutanoyl-[acyl-carrier-protein] hydro-lyase (EC 2.3.1.85, 2.3.1.86, 4.2.1.58, 4.2.1.59), encoded by R2846_0950 or R2846_1274. KEGG R04954.
- H(+) + acetoacetyl-[acyl-carrier protein] + NADPH ⇌ NADP(+) + (3R)-3-Hydroxybutanoyl-[acyl-carrier protein] in the intracellular. (3R)-3-Hydroxybutanoyl-[acyl-carrier protein]:NADP+ oxidoreductase (EC 1.1.1.100, 2.3.1.85, 2.3.1.86), encoded by R2846_0482. KEGG R04533.
- H2O + But-2-enoyl-[acyl-carrier protein] ⇌ (3R)-3-Hydroxybutanoyl-[acyl-carrier protein] in the intracellular. (3R)-3-Hydroxybutanoyl-[acyl-carrier-protein] hydro-lyase (EC 4.2.1.58, 4.2.1.59), encoded by R2846_0950 or R2846_1274. KEGG R04428.
- H(+) + trans-Tetradec-2-enoyl-[acp] + NADPH ⇌ NADP(+) + myristoyl-[acyl-carrier protein] in the intracellular. Tetradecanoyl-[acyl-carrier protein]:malonyl-CoA C-acyltransferase(decarboxylating, oxoacyl- and enoyl-reducing and thioester-hydrolysing) (EC 1.3.1.10, 2.3.1.85), encoded by R2846_0663. KEGG R04967.
- CO(2) + 3-oxopalmitoyl-[acyl-carrier protein] + holo-[acyl-carrier protein] ⇌ carboxyacetyl-[acyl-carrier protein] + myristoyl-[acyl-carrier protein] in the intracellular. Tetradecanoyl-[acyl-carrier protein]:malonyl-[acyl-carrier-protein] C-acyltransferase (decarboxylating) (EC 2.3.1.179, 2.3.1.180, 2.3.1.41, 2.3.1.85, 2.3.1.86), encoded by R2846_1008. KEGG R04968.
- acetyl-[acyl-carrier protein] + carboxyacetyl-[acyl-carrier protein] ⇌ acetoacetyl-[acyl-carrier protein] + CO(2) + holo-[acyl-carrier protein] in the intracellular. Acyl-[acyl-carrier-protein]:malonyl-[acyl-carrier-protein] C-acyltransferase (decarboxylating) (EC 2.3.1.179, 2.3.1.180, 2.3.1.41, 2.3.1.85, 2.3.1.86), encoded by R2846_0480 or R2846_1008. KEGG R04355.
- CoA + acetyl-[acyl-carrier protein] ⇌ acetyl-CoA(4-) + holo-[acyl-carrier protein] in the intracellular. acetyl-CoA:[acyl-carrier-protein] S-acetyltransferase (EC 2.3.1.179, 2.3.1.180, 2.3.1.38, 2.3.1.41, 2.3.1.85, 2.3.1.86), encoded by R2846_0480. KEGG R01624.
- CO(2) + 3-Oxotetradecanoyl-[acp] + holo-[acyl-carrier protein] ⇌ carboxyacetyl-[acyl-carrier protein] + a dodecanoyl-[acp] in the intracellular. dodecanoyl-[acyl-carrier-protein]:malonyl-[acyl-carrier-protein] C-acyltransferase (decarboxylating) (EC 2.3.1.179, 2.3.1.180, 2.3.1.41, 2.3.1.85, 2.3.1.86), encoded by R2846_1008. KEGG R04726.
- H(+) + NADH(2-) + trans-Dodec-2-enoyl-[acp] ⇌ a dodecanoyl-[acp] + NAD(+) in the intracellular. Dodecanoyl-[acyl-carrier protein]:malonyl-CoA C-acyltransferase(decarboxylating, oxoacyl- and enoyl-reducing) (EC 1.3.1.9, 2.3.1.86), encoded by R2846_0663. KEGG R04724.
- H(+) + trans-Dodec-2-enoyl-[acp] + NADPH ⇌ NADP(+) + a dodecanoyl-[acp] in the intracellular. Dodecanoyl-[acyl-carrier protein]: malonyl-CoA C-acyltransferase(decarboxylating, oxoacyl- and enoyl-reducing and thioester-hydrolysing) (EC 1.3.1.10, 2.3.1.85), encoded by R2846_0663. KEGG R04725.
- H(+) + trans-Dec-2-enoyl-[acp] + NADPH ⇌ decanoyl-[acyl-carrier protein] + NADP(+) in the intracellular. Decanoyl-[acyl-carrier protein]:malonyl-CoA C-acyltransferase(decarboxylating, oxoacyl- and enoyl-reducing and thioester-hydrolysing) (EC 1.3.1.10, 2.3.1.85), encoded by R2846_0663. KEGG R04962.
- CO(2) + 3-Oxododecanoyl-[acp] + holo-[acyl-carrier protein] ⇌ decanoyl-[acyl-carrier protein] + carboxyacetyl-[acyl-carrier protein] in the intracellular. Decanoyl-[acyl-carrier protein]:malonyl-[acyl-carrier-protein] C-acyltransferase (decarboxylating) (EC 2.3.1.179, 2.3.1.180, 2.3.1.41, 2.3.1.85, 2.3.1.86), encoded by R2846_1008. KEGG R04963.
- H(+) + NADH(2-) + trans-Dec-2-enoyl-[acp] ⇌ decanoyl-[acyl-carrier protein] + NAD(+) in the intracellular. Decanoyl-[acyl-carrier protein]:malonyl-CoA C-acyltransferase(decarboxylating, oxoacyl- and enoyl-reducing) (EC 1.3.1.9, 2.3.1.86), encoded by R2846_0663. KEGG R04961.
- H(+) + NADH(2-) + trans-Tetradec-2-enoyl-[acp] ⇌ myristoyl-[acyl-carrier protein] + NAD(+) in the intracellular. Tetradecanoyl-[acyl-carrier protein]:malonyl-CoA C-acyltransferase(decarboxylating, oxoacyl- and enoyl-reducing) (EC 1.3.1.9, 2.3.1.86), encoded by R2846_0663. KEGG R04966.
- H(+) + NADH(2-) + trans-Oct-2-enoyl-[acp] ⇌ NAD(+) + octanoyl-[acyl-carrier protein] in the intracellular. Octanoyl-[acyl-carrier protein]:malonyl-CoA C-acyltransferase(decarboxylating, oxoacyl- and enoyl-reducing) (EC 1.3.1.9, 2.3.1.86), encoded by R2846_0663. KEGG R04958.
- H(+) + NADH(2-) + trans-Hex-2-enoyl-[acp] ⇌ Hexanoyl-[acp] + NAD(+) in the intracellular. Hexanoyl-[acyl-carrier protein]:malonyl-CoA C-acyltransferase(decarboxylating, oxoacyl- and enoyl-reducing) (EC 1.3.1.9, 2.3.1.86), encoded by R2846_0663. KEGG R04955.
- CO(2) + 3-Oxooctanoyl-[acp] + holo-[acyl-carrier protein] ⇌ carboxyacetyl-[acyl-carrier protein] + Hexanoyl-[acp] in the intracellular. hexanoyl-[acyl-carrier protein]:malonyl-[acyl-carrier-protein] C-acyltransferase (decarboxylating) (EC 2.3.1.179, 2.3.1.180, 2.3.1.41, 2.3.1.85, 2.3.1.86), encoded by R2846_1008. KEGG R04957.
- H(+) + trans-Hex-2-enoyl-[acp] + NADPH ⇌ Hexanoyl-[acp] + NADP(+) in the intracellular. Hexanoyl-[acyl-carrier protein]:oxoacyl- and enoyl-reducing and thioester-hydrolysing) (EC 1.3.1.10, 2.3.1.85), encoded by R2846_0663. KEGG R04956.
- H(+) + trans-Oct-2-enoyl-[acp] + NADPH ⇌ NADP(+) + octanoyl-[acyl-carrier protein] in the intracellular. Octanoyl-[acyl-carrier protein]:malonyl-CoA C-acyltransferase(decarboxylating, oxoacyl- and enoyl-reducing and thioester-hydrolysing) (EC 1.3.1.10, 2.3.1.85), encoded by R2846_0663. KEGG R04959.
- H(+) + But-2-enoyl-[acyl-carrier protein] + NADPH ⇌ Butyryl-[acp] + NADP(+) in the intracellular. Butyryl-[acyl-carrier protein]:malonyl-CoA C-acyltransferase(decarboxylating, oxoacyl- and enoyl-reducing and thioester-hydrolysing) (EC 1.3.1.10), encoded by R2846_0663. KEGG R04430.
- CO(2) + 3-Oxohexanoyl-[acp] + holo-[acyl-carrier protein] ⇌ carboxyacetyl-[acyl-carrier protein] + Butyryl-[acp] in the intracellular. butyryl-[acyl-carrier protein]:malonyl-[acyl-carrier-protein] C-acyltransferase (decarboxylating) (EC 2.3.1.179, 2.3.1.180, 2.3.1.41, 2.3.1.85, 2.3.1.86), encoded by R2846_1008. KEGG R04952.
- H(+) + NADH(2-) + But-2-enoyl-[acyl-carrier protein] ⇌ Butyryl-[acp] + NAD(+) in the intracellular. Butyryl-[acyl-carrier protein]:malonyl-CoA C-acyltransferase(decarboxylating, oxoacyl- and enoyl-reducing) (EC 1.3.1.9, 2.3.1.86), encoded by R2846_0663. KEGG R04429.
- CO(2) + 3-Oxodecanoyl-[acp] + holo-[acyl-carrier protein] ⇌ carboxyacetyl-[acyl-carrier protein] + octanoyl-[acyl-carrier protein] in the intracellular. Octanoyl-[acyl-carrier protein]:malonyl-[acyl-carrier-protein] C-acyltransferase (decarboxylating) (EC 2.3.1.179, 2.3.1.180, 2.3.1.41, 2.3.1.85, 2.3.1.86), encoded by R2846_1008. KEGG R04960.
- CoA + carboxyacetyl-[acyl-carrier protein] ⇌ malonyl-CoA(5-) + holo-[acyl-carrier protein] in the intracellular. Malonyl-CoA:[acyl-carrier-protein] S-malonyltransferase (EC 2.3.1.0, 2.3.1.39, 2.3.1.85, 2.3.1.86), encoded by R2846_0481. KEGG R01626.
- H(+) + malonyl-CoA(5-) + ADP + phosphate ⇌ acetyl-CoA(4-) + ATP + bicarbonate in the intracellular. Acetyl-CoA:carbon-dioxide ligase (ADP-forming) (EC 6.4.1.2), encoded by R2846_0172 or R2846_0785 or R2846_1338 or R2846_1339. KEGG R00742.
- diphosphate(3-) + AMP + palmitoyl-CoA ⇌ palmitate + CoA + ATP in the intracellular. Palmitate:CoA ligase (AMP-forming) (EC 6.2.1.12, 6.2.1.3), encoded by R2846_0188 or R2846_0645. KEGG R01280.